L-cysteine biosynthesis VI (from L-methionine) in Streptococcus sp. M143
Subsystem of Generated by homology with MetaCyc database (JunGeng/Microbiota-D3), a genome-scale metabolic model of Streptococcus sp. M143. It holds 3 reactions and 3 genes.

- S-adenosyl-L-homocysteine + H2O => adenine + S-ribosyl-L-homocysteine in the system. S-adenosylhomocysteine nucleosidase (EC 3.2.2.9), encoded by WP_000689801.1.
- S-ribosyl-L-homocysteine => autoinducer 2 + L-homocysteine in the system. S-ribosylhomocysteine lyase (EC 4.4.1.21), encoded by WP_000032544.1.
- L-cysteine + O-succinyl-L-homoserine <=> L-cystathionine + H+ + succinate in the system. cystathionine gamma-synthase;cystathionine gamma-lyase;O-succinylhomoserine(thiol)-lyase (EC 2.5.1.48), encoded by WP_000031983.1.